EMBL GEMs Streptococcus cristatus AS 1 3089: Redox Metabolism
Organism: Streptococcus cristatus AS 1 3089
3 reactions and 1 gene.
The model file names no subsystems; reactions are grouped by the subsystem or pathway that their identifiers have in BiGG, VMH, KEGG or MetaCyc, so a group may be only a fragment of its pathway.

- Formaldehyde + H2O + NAD+ -> Formate + 2 H+ + NADH in the cytosol. Aldehyde dehydrogenase  formaldehyde  NAD (EC 1.2.1.46), encoded by WP_015605851.1.
- NADP+ + 2 Mycothiol (reduced) <-> H+ + NADPH + Mycothiol (oxidized - dimer) in the cytosol. MYCTR, no gene assigned.
- Oxidized glutathione + 2 Mycothiol (reduced) <-> 2 Reduced glutathione + Mycothiol (oxidized - dimer) in the cytosol. MYCTR2, no gene assigned.